AGORA2 Enterococcus faecalis str C 19315 led 1b pp SCV: Tyrosine metabolism
Organism: Enterococcus faecalis str C 19315 led 1b pp SCV
5 reactions and 6 genes.

- L-dopa + H+ => CO2 + Dopamine in the cytosol. 3-Hydroxy-L-Tyrosine Carboxy-Lyase (EC 4.1.1.28), encoded by 1151192.3.1718.peg. MetaNetX MNXR94896.
- NAD+ + Prephenate => 3-(4-hydroxyphenyl)pyruvate + CO2 + NADH in the cytosol. prephenate dehydrogenase (EC 1.3.1.12), encoded by 1151192.3.469_15.peg. MetaNetX MNXR4402.
- 2-Oxoglutarate + L-tyrosine <=> 3-(4-hydroxyphenyl)pyruvate + L-glutamate in the cytosol. Tyrosine Transaminase (EC 2.6.1.1, 2.6.1.5, 2.6.1.57, 2.6.1.9), encoded by 1151192.3.1191_21.peg or 1151192.3.1962_21.peg or 1151192.3.2912_21.peg. KEGG R00734; MetaNetX MNXR105000.
- NADP+ + Prephenate => 3-(4-hydroxyphenyl)pyruvate + CO2 + NADPH in the cytosol. PrephenateNADP+ oxidoreductase(decarboxylating) (EC 1.3.1.13), encoded by Q9E_RS06420. MetaNetX MNXR4403.
- H+ + L-tyrosine => CO2 + Tyramine in the cytosol. L-Tyrosine Carboxy-Lyase (EC 4.1.1.25, 4.1.1.28), encoded by 1151192.3.1718.peg. KEGG R00736; MetaNetX MNXR104990.